AGORA2 Sarcina nov ERR2221238: Pyrimidine synthesis
Organism: Sarcina nov ERR2221238
23 reactions and 20 genes.

1. Carbamoyl-Phosphate Synthase (Glutamine-Hydrolysing), EC 6.3.5.5
   2 ATP + L-glutamine + H2O + Bicarbonate -> 2 ADP + Carbamoyl phosphate + L-glutamate + 2 H+ + phosphate  (cytosol)
   Genes: ERR2221238.contigs.RAST.CDS.1765 and ERR2221238.contigs.RAST.CDS.1764

2. aspartate carbamoyltransferase, EC 2.1.3.2
   L-aspartate + Carbamoyl phosphate -> N-Carbamoyl-L-aspartate + H+ + phosphate  (cytosol)
   Genes: ERR2221238.contigs.RAST.CDS.1582 or ERR2221238.contigs.RAST.CDS.1581

3. Dihydroorotase, EC 3.5.2.3
   (S)-dihydroorotate + H2O <-> N-Carbamoyl-L-aspartate + H+  (cytosol)
   Genes: ERR2221238.contigs.RAST.CDS.1580

4. CTP Synthase (Glutamine), EC 6.3.4.2
   ATP + L-glutamine + H2O + UTP -> ADP + CTP + L-glutamate + 2 H+ + phosphate  (cytosol)
   Genes: ERR2221238.contigs.RAST.CDS.1464

5. dihydoorotic acid dehydrogenase (quinone8), EC 1.3.5.2
   (S)-dihydroorotate + Ubiquinone-8 -> Orotate + Ubiquinol-8  (cytosol)
   Genes: (ERR2221238.contigs.RAST.CDS.1577 or ERR2221238.contigs.RAST.CDS.1334) and ERR2221238.contigs.RAST.CDS.1578

6. Orotidine-5-phosphate pyrophosphate phosphoribosyltransferase, EC 2.4.2.10
   Orotate + 5-Phospho-alpha-D-ribose 1-diphosphate -> Orotidine 5-phosphate + Diphosphate  (cytosol)
   Genes: ERR2221238.contigs.RAST.CDS.3286

7. Orotidine-5-Phosphate Decarboxylase, EC 4.1.1.23
   H+ + Orotidine 5-phosphate -> CO2 + UMP  (cytosol)
   Genes: ERR2221238.contigs.RAST.CDS.1579

8. dihydroorotic acid (menaquinone-8), EC 1.3.5.2
   (S)-dihydroorotate + Menaquinone 8 -> Menaquinol 8 + Orotate  (cytosol)
   Genes: ERR2221238.contigs.RAST.CDS.1578 and (ERR2221238.contigs.RAST.CDS.1334 or ERR2221238.contigs.RAST.CDS.1577)

9. Uridine Kinase (ATP:Uridine), EC 2.7.1.213, 2.7.1.48
   ATP + Uridine -> ADP + H+ + UMP  (cytosol)
   Genes: ERR2221238.contigs.RAST.CDS.805 or ERR2221238.contigs.RAST.CDS.377

10. cytidine kinase (dCTP:Cytidine), EC 2.7.1.48
   Cytidine + dCTP -> CMP + dCDP + H+  (cytosol)
   Genes: ERR2221238.contigs.RAST.CDS.805

11. cytidine kinase (dUTP:Cytidine), EC 2.7.1.48
   Cytidine + dUTP -> CMP + dUDP + H+  (cytosol)
   Genes: ERR2221238.contigs.RAST.CDS.805

12. cytidine kinase (dATP:Cytidine), EC 2.7.1.48
   Cytidine + dATP -> CMP + dADP + H+  (cytosol)
   Genes: ERR2221238.contigs.RAST.CDS.805

13. cytidine kinase (dGTP:Cytidine), EC 2.7.1.48
   Cytidine + dGTP -> CMP + dGDP + H+  (cytosol)
   Genes: ERR2221238.contigs.RAST.CDS.805

14. cytidine kinase (dTTP:Cytidine), EC 2.7.1.48
   Cytidine + dTTP -> CMP + dTDP + H+  (cytosol)
   Genes: ERR2221238.contigs.RAST.CDS.805

15. uridine kinase (GTP:Uridine), EC 2.7.1.48
   GTP + Uridine -> GDP + H+ + UMP  (cytosol)
   Genes: ERR2221238.contigs.RAST.CDS.805 or ERR2221238.contigs.RAST.CDS.377

16. uridine kinase (ITP:Uridine), EC 2.7.1.48
   ITP(3-) + Uridine -> H+ + IDP(3-) + UMP  (cytosol)
   Genes: ERR2221238.contigs.RAST.CDS.805 or ERR2221238.contigs.RAST.CDS.377

17. uridine kinase (UTP:Uridine), EC 2.7.1.48
   Uridine + UTP -> H+ + UDP + UMP  (cytosol)
   Genes: ERR2221238.contigs.RAST.CDS.805

18. uridine kinase (dCTP:Uridine), EC 2.7.1.48
   dCTP + Uridine -> dCDP + H+ + UMP  (cytosol)
   Genes: ERR2221238.contigs.RAST.CDS.805

19. uridine kinase (dUTP:Uridine), EC 2.7.1.48
   dUTP + Uridine -> dUDP + H+ + UMP  (cytosol)
   Genes: ERR2221238.contigs.RAST.CDS.805

20. uridine kinase (dATP:Uridine), EC 2.7.1.48
   dATP + Uridine -> dADP + H+ + UMP  (cytosol)
   Genes: ERR2221238.contigs.RAST.CDS.805

21. uridine kinase (dGTP:Uridine), EC 2.7.1.48
   dGTP + Uridine -> dGDP + H+ + UMP  (cytosol)
   Genes: ERR2221238.contigs.RAST.CDS.805

22. uridine kinase (dTTP:Uridine), EC 2.7.1.48
   dTTP + Uridine -> dTDP + H+ + UMP  (cytosol)
   Genes: ERR2221238.contigs.RAST.CDS.805

23. yUMP synthetase, EC 4.2.1.70
   alpha-D-Ribose 5-phosphate + uracil <-> H2O + Pseudouridine 5-phosphate  (cytosol)
   Genes: (ERR2221238.contigs.RAST.CDS.2891 and (ERR2221238.contigs.RAST.CDS.3589 or ERR2221238.contigs.RAST.CDS.1000)) or (unknown gene and ERR2221238.contigs.RAST.CDS.3284 and unknown gene and ERR2221238.contigs.RAST.CDS.169 and ERR2221238.contigs.RAST.CDS.2935 and ERR2221238.contigs.RAST.CDS.336)